Biosynthesis of secondary metabolites - Phragmites australis (common reed) (part 5 of 6)
KEGG pathway paua01110
Organism: Phragmites australis (common reed) (Eukaryotes > Plants > Monocots > Grass family)
Genes are placed on KEGG's reference pathway by orthology. The organism may not use every step.

## Further reactions
* Phosphatidate <=> CDP-diacylglycerol. CTP + Phosphatidate <=> Diphosphate + CDP-diacylglycerol (R01799, EC 2.7.7.41). Catalysed by phosphatidate cytidylyltransferase: 133896590, 133908780, 133918284, 133921187, 133922755.
* Phosphatidylcholine <=> Phosphatidate. Phosphatidylcholine + H2O <=> Phosphatidate + Choline (R01310, EC 3.1.4.4). Catalysed by phospholipase D1/2: 133884897, 133885129, 133890066, 133896565, 133897351, 133900424, 133901314, 133901915, 133903045, 133907867, 133914910, 133915041, 133915990, 133916942, 133918243, 133926986; phospholipase D3/4: 133883392.
* Phosphatidate <=> 1-Acyl-sn-glycerol 3-phosphate. Phosphatidate + CoA <=> 1-Acyl-sn-glycerol 3-phosphate + Acyl-CoA (R02241, EC 2.3.1.51). Catalysed by 1-acyl-sn-glycerol-3-phosphate acyltransferase: 133907685; lysocardiolipin and lysophospholipid acyltransferase: 133885600, 133908887, 133922054, 133929171; lysophospholipid acyltransferase: 133919503, 133921551; lysophosphatidic acid acyltransferase / lysophosphatidylinositol acyltransferase: 133886247, 133900026, 133906394; TAG lipase / steryl ester hydrolase / phospholipase A2 / LPA acyltransferase: 133908800, 133915178.
* Phosphatidylcholine <=> 1,2-Diacyl-sn-glycerol. Phosphatidylcholine + H2O <=> 1,2-Diacyl-sn-glycerol + Choline phosphate (R01312, EC 3.1.4.3). Catalysed by phospholipase C: 133894801, 133900830, 133909621, 133913690, 133913803, 133915097, 133928947.
* 1,2-Diacyl-sn-glycerol <=> Phosphatidate. ATP + 1,2-Diacyl-sn-glycerol <=> ADP + Phosphatidate (R02240, EC 2.7.1.107). Catalysed by diacylglycerol kinase (ATP): 133887954, 133895822, 133899401, 133904891, 133905021, 133906180, 133906354, 133912717, 133915927, 133919957, 133921050, 133922083, 133925065.
* Links 1,2-Diacyl-sn-glycerol and Triacylglycerol. Phospholipid + 1,2-Diacyl-sn-glycerol <=> Lysophospholipid + Triacylglycerol (R05333, EC 2.3.1.158). Catalysed by phospholipid:diacylglycerol acyltransferase: 133901737.
* Links Triacylglycerol and 1,2-Diacyl-sn-glycerol. Triacylglycerol + CoA <=> 1,2-Diacyl-sn-glycerol + Acyl-CoA (R02251, EC 2.3.1.20). Catalysed by diacylglycerol O-acyltransferase 1: 133883573, 133884769, 133926904; diacylglycerol O-acyltransferase 2, plant: 133921383, 133930345; diacylglycerol O-acyltransferase 3, plant: 133885517; diacylglycerol/phytol O-acyltransferase: 133902038, 133912071.
* Phosphatidylcholine <=> (9Z,12Z,15Z)-Octadecatrienoic acid. Phosphatidylcholine + H2O <=> 1-Acyl-sn-glycero-3-phosphocholine + (9Z,12Z,15Z)-Octadecatrienoic acid (R07859, EC 3.1.1.4). Catalysed by secretory phospholipase A2: 133915625; TAG lipase / steryl ester hydrolase / phospholipase A2 / LPA acyltransferase: 133908800, 133915178.
* Phosphatidylcholine <=> (9Z,12Z,15Z)-Octadecatrienoic acid. Phosphatidylcholine + H2O <=> 2-Acyl-sn-glycero-3-phosphocholine + (9Z,12Z,15Z)-Octadecatrienoic acid (R07860, EC 3.1.1.32). Catalysed by phospholipase A1: 133887256, 133906804; phospholipase A1: 133887905, 133901561.
* Phosphatidylethanolamine <=> 1,2-Diacyl-sn-glycerol. Phosphatidylethanolamine + H2O <=> 1,2-Diacyl-sn-glycerol + Ethanolamine phosphate (R02052, EC 3.1.4.3). Catalysed by phospholipase C: 133894801, 133900830, 133909621, 133913690, 133913803, 133915097, 133928947.
* Phosphatidyl-N-methylethanolamine <=> Phosphatidyl-N-dimethylethanolamine. S-Adenosyl-L-methionine + Phosphatidyl-N-methylethanolamine <=> S-Adenosyl-L-homocysteine + Phosphatidyl-N-dimethylethanolamine (R03424, EC 2.1.1.71). Catalysed by phosphatidyl-N-methylethanolamine N-methyltransferase: 133917989, 133920477.
* Phosphatidyl-N-dimethylethanolamine <=> Phosphatidylcholine. S-Adenosyl-L-methionine + Phosphatidyl-N-dimethylethanolamine <=> S-Adenosyl-L-homocysteine + Phosphatidylcholine (R01320, EC 2.1.1.71). Catalysed by phosphatidyl-N-methylethanolamine N-methyltransferase: 133917989, 133920477.
* Phosphatidylethanolamine <=> 1,2-Diacyl-sn-glycerol. CDP-ethanolamine + 1,2-Diacyl-sn-glycerol <=> CMP + Phosphatidylethanolamine (R02057, EC 2.7.8.1). Catalysed by ethanolaminephosphotransferase: 133918237, 133922814, 133930674.
* Phosphatidylserine <=> Phosphatidylethanolamine. Phosphatidylethanolamine + L-Serine <=> Phosphatidylserine + Ethanolamine (R07376, EC 2.7.8.29). Catalysed by phosphatidylserine synthase 2: 133885239, 133895449, 133905317, 133929372.
* ADP <=> ATP. ATP + NDP <=> ADP + Nucleoside triphosphate (R00331, EC 2.7.4.6). Catalysed by nucleoside-diphosphate kinase: 133885074, 133891089, 133893186, 133903428, 133906557, 133907901.
* L-Ornithine <=> L-Glutamate 5-semialdehyde. L-Ornithine + 2-Oxoglutarate <=> L-Glutamate 5-semialdehyde + L-Glutamate (R00667, EC 2.6.1.13). Catalysed by ornithine--oxo-acid transaminase: 133912940.
* L-Glutamate 5-semialdehyde <=> L-Glutamyl 5-phosphate. L-Glutamate 5-semialdehyde + Orthophosphate + NADP+ <=> L-Glutamyl 5-phosphate + NADPH + H+ (R03313, EC 1.2.1.41). Catalysed by delta-1-pyrroline-5-carboxylate synthetase: 133884439, 133909148, 133924495, 133929002.
* N-Acetyl-L-glutamate 5-semialdehyde <=> N-Acetyl-L-glutamate 5-phosphate. N-Acetyl-L-glutamate 5-semialdehyde + Orthophosphate + NADP+ <=> N-Acetyl-L-glutamate 5-phosphate + NADPH + H+ (R03443, EC 1.2.1.38). Catalysed by N-acetyl-gamma-glutamyl-phosphate reductase: 133910673, 133915847.
* L-Ornithine <=> Putrescine. L-Ornithine <=> Putrescine + CO2 (R00670, EC 4.1.1.17). Catalysed by ornithine decarboxylase: 133896638, 133902061.
* N-Methylputrescine <=> 1-Methylpyrrolinium. N-Methylputrescine + Oxygen + H+ <=> 1-Methylpyrrolinium + Hydrogen peroxide + Ammonia (R04027, EC 1.4.3.21). Catalysed by primary-amine oxidase: 133888024, 133888174, 133888258, 133889971, 133924415.
* S-Adenosylmethioninamine + Putrescine <=> Spermidine. S-Adenosylmethioninamine + Putrescine <=> 5'-Methylthioadenosine + Spermidine (R01920, EC 2.5.1.16). Catalysed by spermidine synthase: 133890923, 133893073, 133918737, 133922336.
* sn-Glycerol 3-phosphate <=> Glycerone phosphate. sn-Glycerol 3-phosphate + NAD+ <=> Glycerone phosphate + NADH + H+ (R00842, EC 1.1.1.8). Catalysed by glycerol-3-phosphate dehydrogenase (NAD+): 133884604, 133893234, 133908935, 133909573, 133909691, 133922586, 133928683, 133929144, 133929531.
* sn-Glycerol 3-phosphate <=> Glycerone phosphate. sn-Glycerol 3-phosphate + FAD <=> Glycerone phosphate + FADH2 (R00848, EC 1.1.5.3). Catalysed by glycerol-3-phosphate dehydrogenase: 133923953.
* sn-Glycerol 3-phosphate <=> 1-Acyl-sn-glycerol 3-phosphate. sn-Glycerol 3-phosphate + Acyl-CoA <=> 1-Acyl-sn-glycerol 3-phosphate + CoA (R00851, EC 2.3.1.15). Catalysed by glycerol-3-phosphate O-acyltransferase 3/4: 133890324, 133893452; glycerol-3-phosphate acyltransferase: 133883900, 133885256, 133886095, 133895719, 133898388, 133899888, 133900138, 133905012, 133906633, 133907986, 133908307, 133909023, 133909186, 133911295, 133916380, 133918209, 133920734, 133924773, 133929012, 133929818.
* sn-Glycerol 3-phosphate <=> 2-Acyl-sn-glycerol 3-phosphate. sn-Glycerol 3-phosphate + Acyl-CoA <=> 2-Acyl-sn-glycerol 3-phosphate + CoA (R06872, EC 2.3.1.198). Catalysed by glycerol-3-phosphate acyltransferase: 133883900, 133885256, 133886095, 133895719, 133898388, 133899888, 133900138, 133905012, 133906633, 133907986, 133908307, 133909023, 133909186, 133911295, 133916380, 133918209, 133920734, 133924773, 133929012, 133929818.
* D-Ribulose 5-phosphate <=> D-Xylulose 5-phosphate (R01529, EC 5.1.3.1). Catalysed by ribulose-phosphate 3-epimerase: 133902361, 133911686, 133916840.
* 4-Hydroxy-3-polyprenylbenzoate <=> 3,4-Dihydroxy-5-polyprenylbenzoate. 4-Hydroxy-3-polyprenylbenzoate + 2 Reduced [2Fe-2S] ferredoxin + Oxygen + 2 H+ <=> 3,4-Dihydroxy-5-polyprenylbenzoate + 2 Oxidized [2Fe-2S] ferredoxin + H2O (R08770, EC 1.14.15.45). Catalysed by 4-hydroxy-3-polyprenylbenzoate 5-hydroxylase / 2-methoxy-6-polyprenylphenol 4-hydroxylase: 133913740, 133915047.
* 3,4-Dihydroxy-5-polyprenylbenzoate <=> 3-Methoxy-4-hydroxy-5-polyprenylbenzoate. 3,4-Dihydroxy-5-polyprenylbenzoate + S-Adenosyl-L-methionine <=> 3-Methoxy-4-hydroxy-5-polyprenylbenzoate + S-Adenosyl-L-homocysteine (R08771, EC 2.1.1.114). Catalysed by polyprenyldihydroxybenzoate methyltransferase / 3-demethylubiquinol 3-O-methyltransferase: 133926258, 133930847.
* 3-Methoxy-4-hydroxy-5-polyprenylbenzoate <=> 2-Polyprenyl-6-methoxyphenol. 3-Methoxy-4-hydroxy-5-polyprenylbenzoate <=> 2-Polyprenyl-6-methoxyphenol + CO2 (R08772, EC 4.1.1.130). Catalysed by 4-hydroxy-3-methoxy-5-polyprenylbenzoate decarboxylase: 133925233.
* 2-Polyprenyl-6-methoxyphenol <=> 2-Polyprenyl-6-methoxy-1,4-benzoquinone. 2-Polyprenyl-6-methoxyphenol + Oxygen <=> 2-Polyprenyl-6-methoxy-1,4-benzoquinone + H2O (R08773, EC 1.14.13.-). Catalysed by 4-hydroxy-3-polyprenylbenzoate 5-hydroxylase / 2-methoxy-6-polyprenylphenol 4-hydroxylase: 133913740, 133915047.
* 2-Polyprenyl-6-methoxy-1,4-benzoquinone <=> 2-Polyprenyl-3-methyl-6-methoxy-1,4-benzoquinone. 2-Polyprenyl-6-methoxy-1,4-benzoquinone + S-Adenosyl-L-methionine <=> 2-Polyprenyl-3-methyl-6-methoxy-1,4-benzoquinone + S-Adenosyl-L-homocysteine (R08774). Catalysed by 2-methoxy-6-polyprenyl-1,4-benzoquinol methylase: 133909704, 133929945.
* 2-Polyprenyl-3-methyl-5-hydroxy-6-methoxy-1,4-benzoquinone <=> Ubiquinone. 2-Polyprenyl-3-methyl-5-hydroxy-6-methoxy-1,4-benzoquinone + S-Adenosyl-L-methionine <=> Ubiquinone + S-Adenosyl-L-homocysteine (R08781, EC 2.1.1.64). Catalysed by polyprenyldihydroxybenzoate methyltransferase / 3-demethylubiquinol 3-O-methyltransferase: 133926258, 133930847.
* D-Fructose 6-phosphate <=> D-Fructose 1,6-bisphosphate. ATP + D-Fructose 6-phosphate <=> ADP + D-Fructose 1,6-bisphosphate (R00756, EC 2.7.1.11). Catalysed by 6-phosphofructokinase 1: 133884698, 133885309, 133888452, 133896567, 133898432, 133903780, 133907573, 133908686, 133911831, 133920010, 133924396, 133926253, 133928583, 133929262, 133930852.
* D-Fructose 1,6-bisphosphate <=> Glycerone phosphate + D-Glyceraldehyde 3-phosphate (R01068, EC 4.1.2.13). Catalysed by fructose-bisphosphate aldolase, class I: 133883260, 133887375, 133895426, 133900092, 133905530, 133906173, 133909414, 133926879, 133927009.
* D-Glyceraldehyde 3-phosphate <=> Glycerone phosphate (R01015, EC 5.3.1.1). Catalysed by triosephosphate isomerase (TIM): 133891817, 133896402, 133897265, 133901616, 133909127.
* D-Glyceraldehyde 3-phosphate <=> 3-Phospho-D-glyceroyl phosphate. D-Glyceraldehyde 3-phosphate + Orthophosphate + NAD+ <=> 3-Phospho-D-glyceroyl phosphate + NADH + H+ (R01061, EC 1.2.1.12). Catalysed by glyceraldehyde 3-phosphate dehydrogenase (phosphorylating): 133883583, 133895263, 133898720, 133911222, 133911236, 133918444, 133919229, 133921827, 133922593.
* D-Glyceraldehyde 3-phosphate + D-Fructose 6-phosphate <=> D-Erythrose 4-phosphate + D-Xylulose 5-phosphate. D-Fructose 6-phosphate + D-Glyceraldehyde 3-phosphate <=> D-Erythrose 4-phosphate + D-Xylulose 5-phosphate (R01067, EC 2.2.1.1). Catalysed by transketolase: 133926178, 133930917.
* D-Glyceraldehyde 3-phosphate + Sedoheptulose 7-phosphate <=> D-Xylulose 5-phosphate + D-Ribose 5-phosphate. Sedoheptulose 7-phosphate + D-Glyceraldehyde 3-phosphate <=> D-Ribose 5-phosphate + D-Xylulose 5-phosphate (R01641, EC 2.2.1.1). Catalysed by transketolase: 133926178, 133930917.
* D-Ribose 5-phosphate <=> 5-Phospho-alpha-D-ribose 1-diphosphate. ATP + D-Ribose 5-phosphate <=> AMP + 5-Phospho-alpha-D-ribose 1-diphosphate (R01049, EC 2.7.6.1). Catalysed by ribose-phosphate pyrophosphokinase: 133883291, 133917164, 133922752.
* D-Ribose 5-phosphate <=> D-Ribulose 5-phosphate (R01056, EC 5.3.1.6). Catalysed by ribose 5-phosphate isomerase A: 133889107, 133891459, 133892756, 133915314, 133923990.
* D-Glyceraldehyde 3-phosphate + Sedoheptulose 7-phosphate <=> D-Erythrose 4-phosphate + D-Fructose 6-phosphate. Sedoheptulose 7-phosphate + D-Glyceraldehyde 3-phosphate <=> D-Erythrose 4-phosphate + D-Fructose 6-phosphate (R08575, EC 2.2.1.2). Catalysed by transaldolase: 133899213, 133909511, 133927786.
* D-Fructose 6-phosphate <=> D-Fructose 1,6-bisphosphate. D-Fructose 1,6-bisphosphate + H2O <=> D-Fructose 6-phosphate + Orthophosphate (R00762, EC 3.1.3.11). Catalysed by fructose-1,6-bisphosphatase I: 133883239, 133885078, 133909242, 133912138, 133916444, 133916445, 133925115.
* D-Fructose 6-phosphate <=> D-Fructose 1,6-bisphosphate. Diphosphate + D-Fructose 6-phosphate <=> Orthophosphate + D-Fructose 1,6-bisphosphate (R00764, EC 2.7.1.90). Catalysed by diphosphate-dependent phosphofructokinase: 133895491, 133899065, 133902241, 133919661, 133921379, 133926601, 133926735, 133930530.
* 2-Oxoadipate <=> Glutaryl-CoA. 2-Oxoadipate + CoA + NAD+ <=> Glutaryl-CoA + CO2 + NADH + H+ (R01933, EC 1.2.1.-). Catalysed by dihydrolipoyl dehydrogenase: 133885771, 133900788, 133900902, 133911446, 133911664, 133928489, 133928500; 2-oxoglutarate dehydrogenase E2 component (dihydrolipoamide succinyltransferase): 133888012, 133922089, 133924108.
* L-2-Aminoadipate 6-semialdehyde <=> N6-(L-1,3-Dicarboxypropyl)-L-lysine. N6-(L-1,3-Dicarboxypropyl)-L-lysine + NAD+ + H2O <=> L-Glutamate + L-2-Aminoadipate 6-semialdehyde + NADH + H+ (R02313, EC 1.5.1.9). Catalysed by alpha-aminoadipic semialdehyde synthase: 133919944, 133921062.
* N6-(L-1,3-Dicarboxypropyl)-L-lysine <=> L-Lysine. N6-(L-1,3-Dicarboxypropyl)-L-lysine + NADP+ + H2O <=> L-Lysine + 2-Oxoglutarate + NADPH + H+ (R00716, EC 1.5.1.8). Catalysed by alpha-aminoadipic semialdehyde synthase: 133919944, 133921062.
* L-2-Aminoadipate <=> L-2-Aminoadipate 6-semialdehyde. L-2-Aminoadipate 6-semialdehyde + NAD+ + H2O <=> L-2-Aminoadipate + NADH + H+ (R03102, EC 1.2.1.31). Catalysed by aldehyde dehydrogenase family 7 member A1: 133901636.
* L-2-Aminoadipate <=> L-2-Aminoadipate 6-semialdehyde. L-2-Aminoadipate 6-semialdehyde + NADP+ + H2O <=> L-2-Aminoadipate + NADPH + H+ (R03103, EC 1.2.1.31). Catalysed by aldehyde dehydrogenase family 7 member A1: 133901636.
* Indole <=> L-Tryptophan. L-Serine + Indole <=> L-Tryptophan + H2O (R00674, EC 4.2.1.20). Catalysed by tryptophan synthase alpha chain: 133891329, 133892674, 133913526; tryptophan synthase beta chain: 133896322, 133898418; tryptophan synthase beta chain: 133883401.
* S-Adenosyl-L-methionine <=> S-Adenosylmethioninamine. S-Adenosyl-L-methionine + H+ <=> S-Adenosylmethioninamine + CO2 (R00178, EC 4.1.1.50). Catalysed by S-adenosylmethionine decarboxylase: 133889814, 133897867, 133902503, 133919271, 133921787, 133924513, 133929620.
* Gibberellin A9 <=> Gibberellin A51. Gibberellin A9 + 2-Oxoglutarate + Oxygen <=> Gibberellin A51 + Succinate + CO2 (R06337, EC 1.14.11.13). Catalysed by gibberellin 2beta-dioxygenase: 133884252, 133884296, 133885403, 133885428, 133887807, 133888123, 133891122, 133893163, 133893173, 133908774, 133919024, 133919367, 133921094, 133921722, 133924605, 133928612, 133929223, 133929773, 133929908, 133930960.
* Gibberellin A51 <=> Gibberellin A51-catabolite (R06343, EC 1.14.11.13). Catalysed by gibberellin 2beta-dioxygenase: 133884252, 133884296, 133885403, 133885428, 133887807, 133888123, 133891122, 133893163, 133893173, 133908774, 133919024, 133919367, 133921094, 133921722, 133924605, 133928612, 133929223, 133929773, 133929908, 133930960.
* L-Arginine <=> Urea + L-Ornithine. L-Arginine + H2O <=> L-Ornithine + Urea (R00551, EC 3.5.3.1). Catalysed by arginase: 133888823.
* L-Arginine <=> Agmatine. L-Arginine <=> Agmatine + CO2 (R00566, EC 4.1.1.19). Catalysed by arginine decarboxylase: 133919376, 133919377, 133926168, 133930928.
* Agmatine <=> N-Carbamoylputrescine. Agmatine + H2O <=> N-Carbamoylputrescine + Ammonia (R01416, EC 3.5.3.12). Catalysed by agmatine deiminase: 133889244.
* Isocitrate <=> 2-Oxoglutarate. Isocitrate + NAD+ <=> 2-Oxoglutarate + CO2 + NADH + H+ (R00709, EC 1.1.1.41). Catalysed by isocitrate dehydrogenase (NAD+): 133888811, 133899485, 133910006, 133919213, 133921845, 133924425.
* Isocitrate <=> Oxalosuccinate. Isocitrate + NADP+ <=> Oxalosuccinate + NADPH + H+ (R01899, EC 1.1.1.42). Catalysed by isocitrate dehydrogenase: 133884889, 133888509, 133906297, 133908392, 133916956, 133924554.
* Oxalosuccinate <=> 2-Oxoglutarate. Oxalosuccinate <=> 2-Oxoglutarate + CO2 (R00268, EC 1.1.1.42). Catalysed by isocitrate dehydrogenase: 133884889, 133888509, 133906297, 133908392, 133916956, 133924554.
* (S)-Malate <=> Fumarate. (S)-Malate <=> Fumarate + H2O (R01082, EC 4.2.1.2). Catalysed by fumarate hydratase, class II: 133912473, 133916140.
* D-Glucose 1-phosphate <=> ADP-glucose. ADP-glucose + H2O <=> AMP + D-Glucose 1-phosphate (R00951, EC 3.6.1.21). Catalysed by ADP-sugar diphosphatase: 133926158.
* D-Glucose 1-phosphate <=> alpha-D-Glucose 6-phosphate (R00959, EC 5.4.2.2). Catalysed by phosphoglucomutase: 133903022, 133913154, 133915596.
* alpha-D-Glucose 6-phosphate <=> beta-D-Glucose 6-phosphate (R02739, EC 5.1.3.15, 5.3.1.9). Catalysed by glucose-6-phosphate 1-epimerase: 133885846, 133887897, 133895928, 133897854, 133899010, 133901596, 133917048, 133917383, 133925149, 133929447; glucose-6-phosphate isomerase: 133896788, 133913440.
* beta-D-Glucose 6-phosphate <=> D-Glucono-1,5-lactone 6-phosphate. beta-D-Glucose 6-phosphate + NADP+ <=> D-Glucono-1,5-lactone 6-phosphate + NADPH + H+ (R02736, EC 1.1.1.363, 1.1.1.49). Catalysed by glucose-6-phosphate 1-dehydrogenase: 133888540, 133889203, 133912379, 133912687, 133919226, 133921828, 133923958, 133924452.
* D-Glucono-1,5-lactone 6-phosphate <=> 6-Phospho-D-gluconate. D-Glucono-1,5-lactone 6-phosphate + H2O <=> 6-Phospho-D-gluconate (R02035, EC 3.1.1.31). Catalysed by 6-phosphogluconolactonase: 133890953, 133892461, 133895444, 133897428, 133912697.
* 6-Phospho-D-gluconate <=> D-Ribulose 5-phosphate. 6-Phospho-D-gluconate + NADP+ <=> D-Ribulose 5-phosphate + CO2 + NADPH + H+ (R01528, EC 1.1.1.44). Catalysed by 6-phosphogluconate dehydrogenase: 133900363, 133909561, 133928780, 133930992.
* 6-Phospho-D-gluconate <=> D-Ribulose 5-phosphate. 6-Phospho-D-gluconate + NAD+ <=> D-Ribulose 5-phosphate + CO2 + NADH + H+ (R10221, EC 1.1.1.343). Catalysed by 6-phosphogluconate dehydrogenase: 133900363, 133909561, 133928780, 133930992.
* beta-D-Glucose 6-phosphate <=> D-Glucono-1,5-lactone 6-phosphate. beta-D-Glucose 6-phosphate + NAD+ <=> D-Glucono-1,5-lactone 6-phosphate + NADH + H+ (R10907, EC 1.1.1.363). Catalysed by glucose-6-phosphate 1-dehydrogenase: 133888540, 133889203, 133912379, 133912687, 133919226, 133921828, 133923958, 133924452.
* alpha-D-Glucose 6-phosphate <=> beta-D-Fructose 6-phosphate (R02740, EC 5.3.1.9). Catalysed by glucose-6-phosphate isomerase: 133896788, 133913440.
* alpha-D-Glucose 6-phosphate <=> D-Fructose 6-phosphate (R13199, EC 5.3.1.9). Catalysed by glucose-6-phosphate isomerase: 133896788, 133913440.
* D-Glucose 1-phosphate <=> D-Glucose 6-phosphate (R08639, EC 5.4.2.2). Catalysed by phosphoglucomutase: 133903022, 133913154, 133915596.
* D-Glucose 6-phosphate <=> D-Glucose. ATP + D-Glucose <=> ADP + D-Glucose 6-phosphate (R00299, EC 2.7.1.1). Catalysed by hexokinase: 133884691, 133885182, 133908708, 133909576, 133911294, 133920135, 133928573, 133928624, 133928787, 133929252.
* D-Gluconic acid <=> 6-Phospho-D-gluconate. ATP + D-Gluconic acid <=> ADP + 6-Phospho-D-gluconate (R01737, EC 2.7.1.12). Catalysed by gluconokinase: 133926116, 133930292.
* D-Glucose 6-phosphate <=> D-Fructose 6-phosphate (R00771, EC 5.3.1.9). Catalysed by glucose-6-phosphate isomerase: 133896788, 133913440.
* D-Glucose 6-phosphate <=> 1D-myo-Inositol 3-phosphate (R07324, EC 5.5.1.4). Catalysed by myo-inositol-1-phosphate synthase: 133907445, 133911800, 133916741.
* 1D-myo-Inositol 3-phosphate <=> myo-Inositol. 1D-myo-Inositol 3-phosphate + H2O <=> myo-Inositol + Orthophosphate (R01187, EC 3.1.3.25). Catalysed by myo-inositol-1(or 4)-monophosphatase: 133922601; inositol-phosphate phosphatase / L-galactose 1-phosphate phosphatase: 133912831; inositol-phosphate phosphatase / L-galactose 1-phosphate phosphatase / histidinol-phosphatase: 133931074.
* 1D-myo-Inositol 3-phosphate <=> myo-Inositol. ATP + myo-Inositol <=> ADP + 1D-myo-Inositol 3-phosphate (R07279, EC 2.7.1.64). Catalysed by 1D-myo-inositol 3-kinase: 133913260, 133915494.
* Starch <=> D-Glucose 1-phosphate. Starch + Orthophosphate <=> Amylose + D-Glucose 1-phosphate (R02111, EC 2.4.1.1). Catalysed by glycogen phosphorylase: 133909168, 133913354, 133915407; 4-alpha-glucanotransferase: 133890814, 133892365, 133892841.
* Starch <=> Maltose + Dextrin. Starch <=> Dextrin + Maltose (R02112, EC 3.2.1.1, 3.2.1.2). Catalysed by alpha-amylase: 133889818, 133896082, 133896142, 133897743, 133898615, 133899672, 133901811, 133902179, 133908600, 133919255, 133919488, 133921152, 133926817; beta-amylase: 133890966, 133892038, 133893119, 133896729, 133903102, 133903429, 133907657, 133911565, 133922739, 133930331.
* Maltodextrin <=> Maltose. Maltodextrin + H2O <=> Maltose (R11262, EC 3.2.1.1, 3.2.1.2). Catalysed by alpha-amylase: 133889818, 133896082, 133896142, 133897743, 133898615, 133899672, 133901811, 133902179, 133908600, 133919255, 133919488, 133921152, 133926817; beta-amylase: 133890966, 133892038, 133893119, 133896729, 133903102, 133903429, 133907657, 133911565, 133922739, 133930331.
* alpha,alpha-Trehalose <=> D-Glucose. alpha,alpha-Trehalose + H2O <=> 2 D-Glucose (R00010, EC 3.2.1.28). Catalysed by alpha,alpha-trehalase: 133904142, 133907806.
* Naringenin <=> Eriodictyol. Naringenin + [Reduced NADPH---hemoprotein reductase] + Oxygen <=> Eriodictyol + [Oxidized NADPH---hemoprotein reductase] + H2O (R02442, EC 1.14.14.81, 1.14.14.82). Catalysed by flavonoid 3'-monooxygenase: 133903664, 133905992; flavonoid 3',5'-hydroxylase: 133912576, 133916050.
* Eriodictyol <=> Taxifolin. Eriodictyol + 2-Oxoglutarate + Oxygen <=> Taxifolin + Succinate + CO2 (R03640, EC 1.14.11.9). Catalysed by naringenin 3-dioxygenase: 133887863, 133923702.
* Taxifolin <=> Quercetin. Taxifolin + 2-Oxoglutarate + Oxygen <=> Quercetin + Succinate + CO2 + H2O (R02160, EC 1.14.20.6). Catalysed by flavonol synthase: 133921142.
* Isoquercitrin <=> Rutin. Isoquercitrin + UDP-L-rhamnose <=> Rutin + UDP (R04900, EC 2.4.1.159). Catalysed by flavonol-3-O-glucoside L-rhamnosyltransferase: 133900474, 133901053.
* Quercetin <=> Myricetin. Quercetin + [Reduced NADPH---hemoprotein reductase] + Oxygen <=> Myricetin + [Oxidized NADPH---hemoprotein reductase] + H2O (R10258, EC 1.14.14.81). Catalysed by flavonoid 3',5'-hydroxylase: 133912576, 133916050.
* Taxifolin <=> Dihydromyricetin. Taxifolin + [Reduced NADPH---hemoprotein reductase] + Oxygen <=> Dihydromyricetin + [Oxidized NADPH---hemoprotein reductase] + H2O (R03639, EC 1.14.14.81). Catalysed by flavonoid 3',5'-hydroxylase: 133912576, 133916050.
* Dihydromyricetin <=> Myricetin. Dihydromyricetin + 2-Oxoglutarate + Oxygen <=> Myricetin + Succinate + CO2 + H2O (R06539, EC 1.14.20.6). Catalysed by flavonol synthase: 133921142.
* Eriodictyol <=> Pentahydroxyflavanone. Eriodictyol + [Reduced NADPH---hemoprotein reductase] + Oxygen <=> Pentahydroxyflavanone + [Oxidized NADPH---hemoprotein reductase] + H2O (R04902, EC 1.14.14.81). Catalysed by flavonoid 3',5'-hydroxylase: 133912576, 133916050.
* Pentahydroxyflavanone <=> Dihydromyricetin. Pentahydroxyflavanone + 2-Oxoglutarate + Oxygen <=> Dihydromyricetin + Succinate + CO2 (R05039, EC 1.14.11.9). Catalysed by naringenin 3-dioxygenase: 133887863, 133923702.
* Eriodictyol <=> Luteolin. Eriodictyol + [Reduced NADPH---hemoprotein reductase] + Oxygen <=> Luteolin + [Oxidized NADPH---hemoprotein reductase] + 2 H2O (R12279, EC 1.14.19.76). Catalysed by flavone synthase II: 133887963.
* Apigenin <=> Luteolin. Apigenin + [Reduced NADPH---hemoprotein reductase] + Oxygen <=> Luteolin + [Oxidized NADPH---hemoprotein reductase] + H2O (R06537, EC 1.14.14.81, 1.14.14.82). Catalysed by flavonoid 3'-monooxygenase: 133903664, 133905992; flavonoid 3',5'-hydroxylase: 133912576, 133916050.
* Naringenin <=> Apigenin. Naringenin + [Reduced NADPH---hemoprotein reductase] + Oxygen <=> Apigenin + [Oxidized NADPH---hemoprotein reductase] + 2 H2O (R12278, EC 1.14.19.76). Catalysed by flavone synthase II: 133887963.
* Succinate <=> Succinyl-CoA. GTP + Succinate + CoA <=> GDP + Orthophosphate + Succinyl-CoA (R00432, EC 6.2.1.4). Catalysed by succinyl-CoA synthetase alpha subunit: 133890968, 133893278; succinyl-CoA synthetase beta subunit: 133919341, 133921749.
* Succinate <=> Succinyl-CoA. ITP + Succinate + CoA <=> IDP + Orthophosphate + Succinyl-CoA (R00727, EC 6.2.1.4). Catalysed by succinyl-CoA synthetase alpha subunit: 133890968, 133893278; succinyl-CoA synthetase beta subunit: 133919341, 133921749.
* Succinate <=> Fumarate. Quinone + Succinate <=> Hydroquinone + Fumarate (R02164, EC 1.3.5.1). Catalysed by succinate dehydrogenase (ubiquinone) flavoprotein subunit: 133890585, 133892665; succinate dehydrogenase (ubiquinone) iron-sulfur subunit: 133895407, 133899540, 133902302; succinate dehydrogenase (ubiquinone) cytochrome b560 subunit: 133893459, 133923878.
* O-Phospho-L-homoserine <=> L-Cystathionine. O-Phospho-L-homoserine + L-Cysteine <=> L-Cystathionine + Orthophosphate (R13363, EC 2.5.1.160). Catalysed by plant cystathionine gamma-synthase: 133912592, 133916031.
* L-Threonine <=> Glycine. L-Threonine <=> Glycine + Acetaldehyde (R00751, EC 4.1.2.48). Catalysed by threonine aldolase: 133888602, 133924584.
* L-Threonine <=> 2-Oxobutanoate. L-Threonine <=> 2-Oxobutanoate + Ammonia (R00996, EC 4.3.1.19). Catalysed by threonine dehydratase: 133913156, 133915595.
* Abscisate <=> 8'-Hydroxyabscisate. Abscisate + [Reduced NADPH---hemoprotein reductase] + Oxygen <=> 8'-Hydroxyabscisate + [Oxidized NADPH---hemoprotein reductase] + H2O (R07202, EC 1.14.14.137). Catalysed by (+)-abscisic acid 8'-hydroxylase: 133896344, 133897752, 133898330, 133902421, 133919608, 133921433.
* Geranyl diphosphate <=> (+)-Linalool. Geranyl diphosphate + H2O <=> (+)-Linalool + Diphosphate (R07631, EC 4.2.3.25). Catalysed by (3S)-linalool synthase: 133917292.
* Geranyl diphosphate <=> all-trans-Nonaprenyl diphosphate. Geranyl diphosphate + 7 Isopentenyl diphosphate <=> all-trans-Nonaprenyl diphosphate + 7 Diphosphate (R09250, EC 2.5.1.84). Catalysed by all-trans-nonaprenyl-diphosphate synthase: 133906116.
* delta-Carotene <=> epsilon-Carotene (R07840, EC 5.5.1.18). Catalysed by lycopene epsilon-cyclase: 133905402.
* beta-Carotene <=> 9-cis-beta-Carotene (R10282, EC 5.2.1.14). Catalysed by beta-carotene isomerase: 133886218, 133900705.
* 9-cis-beta-Carotene <=> 9-cis-10'-Apo-beta-carotenal. 9-cis-beta-Carotene + Oxygen <=> 9-cis-10'-Apo-beta-carotenal + beta-Ionone (R10557, EC 1.13.11.68). Catalysed by 9-cis-beta-carotene 9',10'-cleaving dioxygenase: 133888301, 133924709.
* 9-cis-10'-Apo-beta-carotenal <=> Carlactone. 9-cis-10'-Apo-beta-carotenal + 2 Oxygen <=> Carlactone + (2E,4E,6E)-7-Hydroxy-4-methylhepta-2,4,6-trienal (R10558, EC 1.13.11.69). Catalysed by carlactone synthase / all-trans-10'-apo-beta-carotenal 13,14-cleaving dioxygenase: 133889621, 133910082.
* Links Echinenone and 3'-Hydroxyechinenone. Echinenone + 2 Reduced ferredoxin + H+ + Oxygen <=> 3'-Hydroxyechinenone + 2 Oxidized ferredoxin + H2O (R07561, EC 1.14.15.24). Catalysed by beta-carotene 3-hydroxylase: 133889152, 133911471, 133917040, 133924824.
* Links 3'-Hydroxyechinenone and Adonixanthin. 3'-Hydroxyechinenone + 2 Reduced ferredoxin + H+ + Oxygen <=> Adonixanthin + 2 Oxidized ferredoxin + H2O (R07569, EC 1.14.15.24). Catalysed by beta-carotene 3-hydroxylase: 133889152, 133911471, 133917040, 133924824.
* Echinenone <=> 3-Hydroxyechinenone. Echinenone + 2 Reduced ferredoxin + H+ + Oxygen <=> 3-Hydroxyechinenone + 2 Oxidized ferredoxin + H2O (R07562, EC 1.14.15.24). Catalysed by beta-carotene 3-hydroxylase: 133889152, 133911471, 133917040, 133924824.
* 3-Hydroxyechinenone <=> Adonixanthin. 3-Hydroxyechinenone + 2 Reduced ferredoxin + H+ + Oxygen <=> Adonixanthin + 2 Oxidized ferredoxin + H2O (R07570, EC 1.14.15.24). Catalysed by beta-carotene 3-hydroxylase: 133889152, 133911471, 133917040, 133924824.
* Dihydrokaempferol <=> Taxifolin. Dihydrokaempferol + [Reduced NADPH---hemoprotein reductase] + Oxygen <=> Taxifolin + [Oxidized NADPH---hemoprotein reductase] + H2O (R03124, EC 1.14.14.81, 1.14.14.82). Catalysed by flavonoid 3'-monooxygenase: 133903664, 133905992; flavonoid 3',5'-hydroxylase: 133912576, 133916050.
* Dihydrokaempferol <=> Kaempferol. Dihydrokaempferol + 2-Oxoglutarate + Oxygen <=> Kaempferol + Succinate + CO2 + H2O (R03126, EC 1.14.20.6). Catalysed by flavonol synthase: 133921142.
* Kaempferol <=> Quercetin. Kaempferol + [Reduced NADPH---hemoprotein reductase] + Oxygen <=> Quercetin + [Oxidized NADPH---hemoprotein reductase] + H2O (R06538, EC 1.14.14.81, 1.14.14.82). Catalysed by flavonoid 3'-monooxygenase: 133903664, 133905992; flavonoid 3',5'-hydroxylase: 133912576, 133916050.
* Kaempferol 3-O-glucoside <=> Kaempferol-3-O-rutinoside. Kaempferol 3-O-glucoside + UDP-L-rhamnose <=> Kaempferol-3-O-rutinoside + UDP (R12046, EC 2.4.1.159). Catalysed by flavonol-3-O-glucoside L-rhamnosyltransferase: 133900474, 133901053.
* cis-3,4-Leucopelargonidin <=> Dihydrokaempferol. cis-3,4-Leucopelargonidin + 2-Oxoglutarate + Oxygen <=> Dihydrokaempferol + Succinate + CO2 + H2O (R06540, EC 1.14.20.4). Catalysed by anthocyanidin synthase: 133917329, 133922893.
* cis-3,4-Leucopelargonidin <=> Afzelechin. cis-3,4-Leucopelargonidin + NADPH + H+ <=> Afzelechin + NADP+ + H2O (R06615, EC 1.17.1.3). Catalysed by leucoanthocyanidin reductase: 133910968.
* Pelargonidin <=> Pelargonidin 3-O-glucoside. Pelargonidin + UDP-glucose <=> Pelargonidin 3-O-glucoside + UDP (R06534, EC 2.4.1.115). Catalysed by anthocyanidin 3-O-glucosyltransferase: 133930714.
* Fe-coproporphyrin III <=> Coproporphyrin III. Fe-coproporphyrin III + 2 H+ <=> Coproporphyrin III + Fe2+ (R11329, EC 4.99.1.9). Catalysed by protoporphyrin/coproporphyrin ferrochelatase: 133897230, 133901770, 133919098, 133921962.
* Aminofructose 6-phosphate <=> Iminoerythrose 4-phosphate. Aminofructose 6-phosphate + D-Ribose 5-phosphate <=> Iminoerythrose 4-phosphate + Sedoheptulose 7-phosphate (R06590, EC 2.2.1.1). Catalysed by transketolase: 133926178, 133930917.
* Cadaverine <=> 5-Aminopentanal. Cadaverine + H2O + Oxygen <=> 5-Aminopentanal + Ammonia + Hydrogen peroxide (R06740, EC 1.4.3.21). Catalysed by primary-amine oxidase: 133888024, 133888174, 133888258, 133889971, 133924415.
* AMP <=> ADP. ADP + H2O <=> AMP + Orthophosphate (R00122, EC 3.6.1.5). Catalysed by apyrase: 133895517, 133912598, 133914708; apyrase: 133890879, 133893185, 133900428, 133912426, 133916181.
* AMP <=> ADP. ATP + AMP <=> 2 ADP (R00127, EC 2.7.4.3). Catalysed by adenylate kinase: 133887036, 133889377, 133895913, 133896363, 133898302, 133899588, 133899740, 133904976, 133906575, 133911503, 133925216; adenylate kinase: 133892789.
* AMP <=> IMP. AMP + H2O <=> IMP + Ammonia (R00181, EC 3.5.4.6). Catalysed by AMP deaminase: 133885141, 133890757, 133891911, 133928729.
